Escherichia_coli_str_K_12_substr_MG1655.mat&Lactobacillus_plantarum_JDM1.mat (Aruldoss-Immanuel/Community_model): Miscellaneous
Organism: Escherichia coli
3 reactions and 2 genes.

reaction | equation | compartment | EC | gene rule | PMID
ALCD1_org1: Alcohol Dehydrogenase (Methanol) | methanol + NAD+ <-> formaldehyde + H+ + NADH | c org1 | - | - | -
H2CO3D_org1: Carboxylic Acid Dissociation | CO2 + H2O <-> H+ + Bicarbonate | c org1 | - | 511145.12.peg.129_org1 or 511145.12.peg.347_org1 | -
H2CO3D_org2: Carboxylic Acid Dissociation | CO2 + H2O <-> H+ + Bicarbonate | c org2 | - | - | -

Genes: 511145.12.peg.129_org1, 511145.12.peg.347_org1